One subsystem of Model Exported from COBRA Toolbox (emilpaulitz/PCM), a genome-scale metabolic model of Arabidopsis thaliana: 3 reactions and 8 genes.

reaction | equation | compartment | EC | gene rule | PMID
Tetrahydrodipicolinate synthase | Pyruvate + Aspartate 4-semialdehyde → H2O, water + H+, proton + (2S,4S)-4-Hydroxy-2,3,4,5-tetrahydrodipicolinate | chloroplast | 4.3.3.7 | LOC122001893 or LOC122006169 or LOC122038417 | -
DAP aminotransferase | H2O, water + Glutamate + H+, proton + 2,3,4,5-Tetrahydrodipicolinate → alpha-Ketoglutarate, 2-Oxoglutarate + Diaminopimelate | chloroplast | 2.6.1.83 | LOC121970303 or LOC121975392 or LOC122042237 or LOC122046768 | -
DAP decarboxylase | H+, proton + meso-Diaminopimelate → CO2, carbon dioxide + Lysine | chloroplast | 4.1.1.20 | LOC122008655 | -

Subsystem: lysine synthesis